A KEGG organism pathway
Organism: Synechococcus sp. KORDI-100 (Prokaryotes > Bacteria > Cyanobacteriota > Synechococcus)
Genes are placed on KEGG's reference pathway by orthology. The organism may not use every step.
Only part of this genome's gene assignments is listed here.

## Genes
* KR100_00040: DNA ligase [K01972; EC 6.5.1.2]
* dnaE (KR100_08170): DNA polymerase III subunit alpha [K02337; EC 2.7.7.7]
* KR100_00820: DNA polymerase III subunit beta [K02338; EC 2.7.7.7]
* KR100_01175: DNA polymerase III subunit delta [K02340; EC 2.7.7.7]
* KR100_14730: DNA polymerase III subunit delta' [K02341; EC 2.7.7.7]
* KR100_08075: hypothetical protein [K02342; EC 2.7.7.7]
* KR100_01125: DNA polymerase III subunit gamma/tau [K02343; EC 2.7.7.7]
* KR100_14355: hypothetical protein [K03601; EC 3.1.11.6]
* KR100_14360: hypothetical protein [K03602; EC 3.1.11.6]
* KR100_02210: ATPase AAA [K03657; EC 5.6.2.4]
* KR100_08520: hypothetical protein [K07462; EC 3.1.-.-]

The pathway described above: Mismatch repair - Synechococcus sp. KORDI-100
KEGG pathway synk03430
Class: Genetic Information Processing > Replication and repair

DNA mismatch repair (MMR) is a highly conserved biological pathway that plays a key role in maintaining genomic stability. MMR corrects DNA mismatches generated during DNA replication, thereby preventing mutations from becoming permanent in dividing cells. MMR also suppresses homologous recombination and was recently shown to play a role in DNA damage signaling. Defects in MMR are associated with genome-wide instability, predisposition to certain types of cancer including HNPCC, resistance to certain chemotherapeutic agents, and abnormalities in meiosis and sterility in mammalian systems. The Escherichia coli MMR pathway has been extensively studied and is well characterized. In E. coli, the mismatch-activated MutS-MutL-ATP complex licenses MutH to incise the nearest unmethylated GATC sequence. UvrD and an exonuclease generate a gap. This gap is filled by pol III and DNA ligase. The GATC sites are then methylated by Dam. Several human MMR proteins have been identified based on their homology to E. coli MMR proteins. These include human homologs of MutS and MutL. Although E. coli MutS and MutL proteins are homodimers, human MutS and MutL homologs are heterodimers. The role of hemimethylated dGATC sites as a signal for strand discrimination is not conserved from E. coli to human. Human MMR is presumed to be nick-directed in vivo, and is thought to discriminate daughter and template strands using a strand-specific nick.
